KBase model GCF_000178975.2: Folate biosynthesis
Organism: Granulicella tundricola MP5ACTX9
16 reactions and 9 genes.
The model file names no subsystems; reactions are grouped by the subsystem or pathway that their identifiers have in BiGG, VMH, KEGG or MetaCyc, so a group may be only a fragment of its pathway.

- NADH + H+ + Dihydrobiopterin <-> NAD + Tetrahydrobiopterin in the cytosol. 5,6,7,8-tetrahydrobiopterin:NAD+ oxidoreductase (EC 1.5.1.34, 1.6.99.7), encoded by ACIX9_RS05300. KEGG R01793.
- NADPH + H+ + Dihydrobiopterin <-> NADP + Tetrahydrobiopterin in the cytosol. 5,6,7,8-tetrahydrobiopterin:NADP+ oxidoreductase (EC 1.5.1.34), encoded by ACIX9_RS05300. KEGG R01794.
- L-Glutamine + Chorismate <-> L-Glutamate + ADC in the cytosol. chorismate:L-glutamine aminotransferase (EC 2.6.1.85), encoded by ACIX9_RS15165 or ACIX9_RS15165 or ACIX9_RS01820. KEGG R01716.
- ATP + L-Glutamate + Dihydropteroate -> ADP + Phosphate + H+ + Dihydrofolate in the cytosol. 7,8-dihydropteroate:L-glutamate ligase (ADP-forming) (EC 6.3.2.12, 6.3.2.17), encoded by ACIX9_RS24095. KEGG R02237.
- ATP + L-Glutamate + Tetrahydrofolate -> ADP + Phosphate + H+ + THF-L-glutamate in the cytosol. Tetrahydrofolate:L-glutamate gamma-ligase (ADP-forming) (EC 6.3.2.17), encoded by ACIX9_RS24095. KEGG R00942.
- ADC -> Pyruvate + H+ + ABEE in the cytosol. 4-amino-4-deoxychorismate pyruvate-lyase (EC 4.1.3.38), encoded by ACIX9_RS01820. KEGG R05553.
- ABEE + 2-Amino-4-hydroxy-6-hydroxymethyl-7-8-dihydropteridinediphosphate -> PPi + H+ + Dihydropteroate in the cytosol. 2-amino-4-hydroxy-6-hydroxymethyl-7,8-dihydropteridine-diphosphate:4-aminobenzoate 2-amino-4-hydroxydihydropteridine-6-methenyltransferase (EC 2.5.1.15), encoded by ACIX9_RS17620. KEGG R03067.
- ABEE + 6-hydroxymethyl dihydropterin <-> H2O + Dihydropteroate in the cytosol. 2-amino-4-hydroxy-6-hydroxymethyl-7,8-dihydropteridine:4-aminobenzoate 2-amino-4-hydroxydihydropteridine-6-methenyltransferase (EC 2.5.1.15), encoded by ACIX9_RS17620. KEGG R03066.
- H2O + GTP -> Formamidopyrimidine nucleoside triphosphate in the cytosol. GTP 8,9-hydrolase (EC 3.5.4.16), encoded by ACIX9_RS11420. KEGG R00428.
- H2O + Formamidopyrimidine nucleoside triphosphate <-> Formate + H+ + 2,5-Diaminopyrimidine nucleoside triphosphate in the cytosol. formamidopyrimidine nucleoside triphosphate amidohydrolase (EC 3.5.4.16), encoded by ACIX9_RS11420. KEGG R05046.
- 2,5-Diaminopyrimidine nucleoside triphosphate <-> 2,5-Diamino-6-(5'-triphosphoryl-3',4'-trihydroxy-2'-oxopentyl)- amino-4-oxopyrimidine in the cytosol. 2,5-Diaminopyrimidine nucleoside triphosphate mutase (EC 3.5.4.16), encoded by ACIX9_RS11420. KEGG R05048.
- 2,5-Diamino-6-(5'-triphosphoryl-3',4'-trihydroxy-2'-oxopentyl)- amino-4-oxopyrimidine -> H2O + 7,8-Dihydroneopterin 3'-triphosphate in the cytosol. 2-Amino-4-hydroxy-6-(erythro-1,2,3-trihydroxypropyl) dihydropteridine triphosphate hydrolase (EC 3.5.4.16), encoded by ACIX9_RS11420. KEGG R04639.
- 7,8-Dihydroneopterin 3'-triphosphate <-> Triphosphate + 6-Pyruvoyltetrahydropterin in the cytosol. 2-amino-4-hydroxy-6-(erythro-1,2,3-trihydroxypropyl) dihydropteridine triphosphate lyase (EC 4.2.3.12), encoded by ACIX9_RS11430 and ACIX9_RS11425. KEGG R04286.
- 3 H2O + 7,8-Dihydroneopterin 3'-triphosphate -> 3 Phosphate + 3 H+ + Dihydroneopterin in the cytosol. 2-Amino-4-hydroxy-6-(erythro-1,2,3-trihydroxypropyl) dihydropteridine triphosphate phosphohydrolase (alkaline optimum) (EC 3.1.3.1), no gene assigned. KEGG R04620.
- Dihydroneopterin -> Glycolaldehyde + 6-hydroxymethyl dihydropterin in the cytosol. 2-amino-4-hydroxy-6-(D-erythro-1,2,3-trihydroxypropyl)-7,8-dihydropteridine glycolaldehyde-lyase (EC 4.1.2.25), no gene assigned. KEGG R03504.
- ATP + 6-hydroxymethyl dihydropterin <-> AMP + H+ + 2-Amino-4-hydroxy-6-hydroxymethyl-7-8-dihydropteridinediphosphate in the cytosol. ATP:2-amino-4-hydroxy-6-hydroxymethyl-7,8-dihydropteridine 6'-pyrophosphotransferase (EC 2.7.6.3), encoded by ACIX9_RS18505. KEGG R03503.